AGORA2 Lachnoclostridium nov ERR2230076: Starch and sucrose metabolism
Organism: Lachnoclostridium nov ERR2230076
20 reactions and 18 genes.
Reactions are grouped by the subsystem they have in other AGORA2 strains.

- cellobiose + H2O → 2 D-glucose in the cytoplasm. 1,4-beta-D-Glucan glucohydrolase (EC 3.2.1.21), encoded by ERR2230076.contigs.RAST.CDS.1423 or ERR2230076.contigs.RAST.CDS.1749 or ERR2230076.contigs.RAST.CDS.825 or ERR2230076.contigs.RAST.CDS.426 or ERR2230076.contigs.RAST.CDS.3000 or ERR2230076.contigs.RAST.CDS.1391.
- H2O + alpha-Methyl-D-glucoside ⇌ D-glucose + methanol in the cytoplasm. beta-glucosidase (methyl-alpha-D-glucoside) (EC 3.2.1.21), encoded by ERR2230076.contigs.RAST.CDS.3000 or ERR2230076.contigs.RAST.CDS.1391 or ERR2230076.contigs.RAST.CDS.825 or ERR2230076.contigs.RAST.CDS.426 or ERR2230076.contigs.RAST.CDS.1423 or ERR2230076.contigs.RAST.CDS.1749.
- H2O + beta-Methylglucoside ⇌ D-glucose + methanol in the cytoplasm. beta-glucosidase (EC 3.2.1.21), encoded by ERR2230076.contigs.RAST.CDS.825 or ERR2230076.contigs.RAST.CDS.426 or ERR2230076.contigs.RAST.CDS.1423 or ERR2230076.contigs.RAST.CDS.1749 or ERR2230076.contigs.RAST.CDS.3000 or ERR2230076.contigs.RAST.CDS.1391.
- Dextrin + 5 H2O → 6 D-glucose in the cytoplasm. Maltodextrin glucosidase (dextrin) (EC 3.2.1.20), encoded by ERR2230076.contigs.RAST.CDS.942.
- H2O + Sucrose 6-phosphate → D-Fructose + D-Glucose 6-phosphate in the cytoplasm. beta-fructofuranosidase (EC 3.2.1.26), encoded by ERR2230076.contigs.RAST.CDS.2993 or ERR2230076.contigs.RAST.CDS.2995 or ERR2230076.contigs.RAST.CDS.1233.
- ADP alpha-D-glucoside(2-) → ADP + Glycogen + H+ in the cytoplasm. glycogen synthase (ADPGlc) (EC 2.4.1.21), encoded by ERR2230076.contigs.RAST.CDS.691.
- Glycogen + phosphate → D-Glucose 1-phosphate in the cytoplasm. glycogen phosphorylase, encoded by ERR2230076.contigs.RAST.CDS.576 or ERR2230076.contigs.RAST.CDS.1009.
- H2O + Isomaltose, Brachiose → 2 D-glucose in the cytoplasm. Isomaltose 6-alpha-D-glucanohydrolase (EC 3.2.1.10), encoded by ERR2230076.contigs.RAST.CDS.942.
- H2O + Trehalose → 2 D-glucose in the cytoplasm. Alpha, Alpha-Trehalase (EC 3.2.1.28), encoded by ERR2230076.contigs.RAST.CDS.3192.
- Maltose + maltotriose → D-glucose + Maltotetraose in the cytoplasm. Amylomaltase (maltotriose) (EC 2.4.1.25), encoded by ERR2230076.contigs.RAST.CDS.1766 or ERR2230076.contigs.RAST.CDS.2774.
- Maltose + Maltotetraose → D-glucose + maltopentaose in the cytoplasm. Amylomaltase (maltotetraose) (EC 2.4.1.25), encoded by ERR2230076.contigs.RAST.CDS.1766 or ERR2230076.contigs.RAST.CDS.2774.
- Maltose + maltopentaose → D-glucose + Maltohexaose in the cytoplasm. Amylomaltase (maltopentaose) (EC 2.4.1.25), encoded by ERR2230076.contigs.RAST.CDS.2774 or ERR2230076.contigs.RAST.CDS.1766.
- Maltose + Maltohexaose → D-glucose + maltoheptaose in the cytoplasm. Amylomaltase (maltohexaose) (EC 2.4.1.25), encoded by ERR2230076.contigs.RAST.CDS.2774 or ERR2230076.contigs.RAST.CDS.1766.
- H2O + maltoheptaose → D-glucose + Maltohexaose in the cytoplasm. Maltodextrin glucosidase (maltoheptaose) (EC 3.2.1.1), encoded by ERR2230076.contigs.RAST.CDS.942.
- H2O + Maltohexaose → D-glucose + maltopentaose in the cytoplasm. Maltodextrin glucosidase (maltohexaose) (EC 3.2.1.1), encoded by ERR2230076.contigs.RAST.CDS.942.
- H2O + maltopentaose → D-glucose + Maltotetraose in the cytoplasm. Maltodextrin glucosidase (maltopentaose) (EC 3.2.1.1), encoded by ERR2230076.contigs.RAST.CDS.942.
- H2O + Maltotetraose → D-glucose + maltotriose in the cytoplasm. Maltodextrin glucosidase (maltotetraose) (EC 3.2.1.1), encoded by ERR2230076.contigs.RAST.CDS.942.
- H2O + maltotriose → D-glucose + Maltose in the cytoplasm. Maltodextrin Glucosidase (Maltotriose) (EC 3.2.1.20), encoded by ERR2230076.contigs.RAST.CDS.942.
- H2O + Maltose → 2 D-glucose in the cytoplasm. Alpha-Glucosidase (EC 3.2.1.20), encoded by ERR2230076.contigs.RAST.CDS.942 or ERR2230076.contigs.RAST.CDS.3228.
- Acetyl-CoA + Maltose ⇌ Acetyl-maltose + CoA in the cytoplasm. maltose O-acetyltransferase (EC 2.3.1.79), encoded by ERR2230076.contigs.RAST.CDS.2377.